Pathway: Biosynthesis of amino acids - Halalkalicoccus jeotgali
KEGG pathway hje01230
Organism: Halalkalicoccus jeotgali (Prokaryotes > Archaea > Methanobacteriota > Halalkalicoccus)
Derived from the reference map by orthology, which does not show that the pathway is active here.
Class: Pathway map

This map presents a modular architecture of the biosynthesis pathways of twenty amino acids, which may be viewed as consisting of the core part and its extensions. The core part is the KEGG module for conversion of three-carbon compounds from glyceraldehyde-3P to pyruvate, together with the pathways around serine and glycine. This KEGG module is the most conserved one in the KEGG MODULE database and is found in almost all the completely sequenced genomes. The extensions are the pathways containing the reaction modules RM001, RM033, RM032, and RM002 for biosynthesis of branched-chain amino acids (left) and basic amino acids (bottom), and the pathways for biosynthesis of histidine and aromatic amino acids (top right). It is interesting to note that the so-called essential amino acids that cannot be synthesized in human and other organisms generally appear in these extensions. Furthermore, the bottom extension of basic amino acids appears to be most divergent containing multiple pathways for lysine biosynthesis and multiple gene sets for arginine biosynthesis.

Valine/isoleucine biosynthesis, pyruvate => valine / 2-oxobutanoate => isoleucine (module M00019, complete in this genome)
Step 1: Pyruvate => (S)-2-Acetolactate. (S)-2-Acetolactate + CO2 <=> 2 Pyruvate (R00226, EC 2.2.1.6). Catalysed by acetolactate synthase I/II/III large subunit: HacjB3_07995, HacjB3_09755, HacjB3_10550; acetolactate synthase I/III small subunit: HacjB3_10545.
Step 2: (S)-2-Acetolactate <=> 3-Hydroxy-3-methyl-2-oxobutanoic acid (R05071, EC 1.1.1.86). Catalysed by ketol-acid reductoisomerase: HacjB3_05845, HacjB3_10540.
Step 3: 3-Hydroxy-3-methyl-2-oxobutanoic acid => (R)-2,3-Dihydroxy-3-methylbutanoate. (R)-2,3-Dihydroxy-3-methylbutanoate + NADP+ <=> 3-Hydroxy-3-methyl-2-oxobutanoic acid + NADPH + H+ (R04440, EC 1.1.1.86). Catalysed by ketol-acid reductoisomerase: HacjB3_05845, HacjB3_10540.
* Alternative to steps 2-3: (S)-2-Acetolactate => (R)-2,3-Dihydroxy-3-methylbutanoate. (R)-2,3-Dihydroxy-3-methylbutanoate + NADP+ <=> (S)-2-Acetolactate + NADPH + H+ (R04439, EC 1.1.1.86). Catalysed by ketol-acid reductoisomerase: HacjB3_05845, HacjB3_10540.
Step 4: (R)-2,3-Dihydroxy-3-methylbutanoate => 3-Methyl-2-oxobutanoic acid. (R)-2,3-Dihydroxy-3-methylbutanoate <=> 3-Methyl-2-oxobutanoic acid + H2O (R04441, EC 4.2.1.9). Catalysed by dihydroxy-acid dehydratase: HacjB3_05810.
Step 5: 3-Methyl-2-oxobutanoic acid <=> L-Valine. L-Valine + 2-Oxoglutarate <=> 3-Methyl-2-oxobutanoic acid + L-Glutamate (R01214, EC 2.6.1.42). Catalysed by branched-chain amino acid aminotransferase: HacjB3_01980.
Step 6: New starting compound: 2-Oxobutanoate => (S)-2-Aceto-2-hydroxybutanoate. Pyruvate + 2-Oxobutanoate <=> (S)-2-Aceto-2-hydroxybutanoate + CO2 (R08648, EC 2.2.1.6). Catalysed by acetolactate synthase I/II/III large subunit: HacjB3_07995, HacjB3_09755, HacjB3_10550; acetolactate synthase I/III small subunit: HacjB3_10545.
Step 7: (S)-2-Aceto-2-hydroxybutanoate <=> (R)-3-Hydroxy-3-methyl-2-oxopentanoate (R05069, EC 1.1.1.86). Catalysed by ketol-acid reductoisomerase: HacjB3_05845, HacjB3_10540.
Step 8: (R)-3-Hydroxy-3-methyl-2-oxopentanoate => (R)-2,3-Dihydroxy-3-methylpentanoate. (R)-2,3-Dihydroxy-3-methylpentanoate + NADP+ <=> (R)-3-Hydroxy-3-methyl-2-oxopentanoate + NADPH + H+ (R05068, EC 1.1.1.86). Catalysed by ketol-acid reductoisomerase: HacjB3_05845, HacjB3_10540.
Step 9: (R)-2,3-Dihydroxy-3-methylpentanoate => (S)-3-Methyl-2-oxopentanoic acid. (R)-2,3-Dihydroxy-3-methylpentanoate <=> (S)-3-Methyl-2-oxopentanoic acid + H2O (R05070, EC 4.2.1.9). Catalysed by dihydroxy-acid dehydratase: HacjB3_05810.
Step 10: (S)-3-Methyl-2-oxopentanoic acid <=> L-Isoleucine. L-Isoleucine + 2-Oxoglutarate <=> (S)-3-Methyl-2-oxopentanoic acid + L-Glutamate (R02199, EC 2.6.1.42). Catalysed by branched-chain amino acid aminotransferase: HacjB3_01980.

Glycolysis, core module involving three-carbon compounds (module M00002, complete in this genome)
Step 1: Glycerone phosphate <=> D-Glyceraldehyde 3-phosphate. D-Glyceraldehyde 3-phosphate <=> Glycerone phosphate (R01015, EC 5.3.1.1). Catalysed by triosephosphate isomerase (TIM): HacjB3_07405.
Step 2: D-Glyceraldehyde 3-phosphate <=> 3-Phospho-D-glyceroyl phosphate. D-Glyceraldehyde 3-phosphate + Orthophosphate + NAD+ <=> 3-Phospho-D-glyceroyl phosphate + NADH + H+ (R01061, EC 1.2.1.12, 1.2.1.59). Catalysed by glyceraldehyde 3-phosphate dehydrogenase (phosphorylating): HacjB3_14550; glyceraldehyde-3-phosphate dehydrogenase (NAD(P)+) (phosphorylating): HacjB3_14555. Alternatively: D-Glyceraldehyde 3-phosphate + Orthophosphate + NADP+ <=> 3-Phospho-D-glyceroyl phosphate + NADPH + H+ (R01063, EC 1.2.1.59). Catalysed by glyceraldehyde-3-phosphate dehydrogenase (NAD(P)+) (phosphorylating): HacjB3_14555.
Step 3: 3-Phospho-D-glyceroyl phosphate <=> 3-Phospho-D-glycerate. ATP + 3-Phospho-D-glycerate <=> ADP + 3-Phospho-D-glyceroyl phosphate (R01512, EC 2.7.2.3). Catalysed by phosphoglycerate kinase: HacjB3_14545.
Step 4: 3-Phospho-D-glycerate <=> 2-Phospho-D-glycerate. 2-Phospho-D-glycerate <=> 3-Phospho-D-glycerate (R01518, EC 5.4.2.12). Catalysed by 2,3-bisphosphoglycerate-independent phosphoglycerate mutase: HacjB3_06620.
Step 5: 2-Phospho-D-glycerate <=> Phosphoenolpyruvate. 2-Phospho-D-glycerate <=> Phosphoenolpyruvate + H2O (R00658, EC 4.2.1.11). Catalysed by enolase 1/2/3: eno (HacjB3_08720).
Step 6: Phosphoenolpyruvate => Pyruvate. ATP + Pyruvate <=> ADP + Phosphoenolpyruvate (R00200, EC 2.7.1.40). Catalysed by pyruvate kinase: HacjB3_13145.

Tryptophan biosynthesis, chorismate => tryptophan (module M00023, complete in this genome)
Step 1: Chorismate => Anthranilate. Chorismate + Ammonia <=> Anthranilate + Pyruvate + H2O (R00985, EC 4.1.3.27). Catalysed by anthranilate synthase component I: HacjB3_03850; anthranilate synthase component II: HacjB3_03845. Alternatively: Chorismate + L-Glutamine <=> Anthranilate + Pyruvate + L-Glutamate (R00986, EC 4.1.3.27). Catalysed by anthranilate synthase component I: HacjB3_03850; anthranilate synthase component II: HacjB3_03845.
Step 2: Anthranilate => N-(5-Phospho-D-ribosyl)anthranilate. N-(5-Phospho-D-ribosyl)anthranilate + Diphosphate <=> Anthranilate + 5-Phospho-alpha-D-ribose 1-diphosphate (R01073, EC 2.4.2.18). Catalysed by anthranilate phosphoribosyltransferase: HacjB3_03600, trpD (HacjB3_03860).
Step 3: N-(5-Phospho-D-ribosyl)anthranilate <=> 1-(2-Carboxyphenylamino)-1-deoxy-D-ribulose 5-phosphate (R03509, EC 5.3.1.24). Catalysed by phosphoribosylanthranilate isomerase: HacjB3_03855.
Step 4: 1-(2-Carboxyphenylamino)-1-deoxy-D-ribulose 5-phosphate => Indoleglycerol phosphate. 1-(2-Carboxyphenylamino)-1-deoxy-D-ribulose 5-phosphate <=> Indoleglycerol phosphate + CO2 + H2O (R03508, EC 4.1.1.48). Catalysed by indole-3-glycerol phosphate synthase: HacjB3_14295.
Step 5: Indoleglycerol phosphate => L-Tryptophan. L-Serine + Indoleglycerol phosphate <=> L-Tryptophan + D-Glyceraldehyde 3-phosphate + H2O (R02722, EC 4.2.1.20). Catalysed by tryptophan synthase alpha chain: trpA (HacjB3_14305); tryptophan synthase beta chain: HacjB3_00005, HacjB3_14300.

Threonine biosynthesis, aspartate => homoserine => threonine (module M00018, complete in this genome)
Step 1: L-Aspartate => 4-Phospho-L-aspartate. ATP + L-Aspartate <=> ADP + 4-Phospho-L-aspartate (R00480, EC 2.7.2.4). Catalysed by aspartate kinase: HacjB3_00680.
Step 2: 4-Phospho-L-aspartate => L-Aspartate 4-semialdehyde. L-Aspartate 4-semialdehyde + Orthophosphate + NADP+ <=> 4-Phospho-L-aspartate + NADPH + H+ (R02291, EC 1.2.1.11). Catalysed by aspartate-semialdehyde dehydrogenase: HacjB3_07040.
Step 3: L-Aspartate 4-semialdehyde => L-Homoserine. L-Homoserine + NAD+ <=> L-Aspartate 4-semialdehyde + NADH + H+ (R01773, EC 1.1.1.3). Catalysed by homoserine dehydrogenase: HacjB3_15185. Alternatively: L-Homoserine + NADP+ <=> L-Aspartate 4-semialdehyde + NADPH + H+ (R01775, EC 1.1.1.3). Catalysed by homoserine dehydrogenase: HacjB3_15185.
Step 4: L-Homoserine => O-Phospho-L-homoserine. ATP + L-Homoserine <=> ADP + O-Phospho-L-homoserine (R01771, EC 2.7.1.39). Catalysed by homoserine kinase: HacjB3_06205.
Step 5: O-Phospho-L-homoserine => L-Threonine. O-Phospho-L-homoserine + H2O <=> L-Threonine + Orthophosphate (R01466, EC 4.2.3.1). Catalysed by threonine synthase: HacjB3_00950, HacjB3_01520, HacjB3_06860, HacjB3_12105.

Ornithine biosynthesis, mediated by LysW, glutamate => ornithine (module M00763, complete in this genome)
Step 1: L-Glutamate => LysW-L-glutamate. L-Glutamate + alpha-Aminoadipate carrier protein LysW + ATP <=> LysW-L-glutamate + ADP + Orthophosphate (R10929, EC 6.3.2.60). Catalysed by glutamate---[amino group carrier protein] ligase: HacjB3_00990.
Step 2: LysW-L-glutamate => LysW-L-glutamyl 5-phosphate. LysW-L-glutamate + ATP <=> LysW-L-glutamyl 5-phosphate + ADP (R10930, EC 2.7.2.19). Catalysed by [amino group carrier protein]-L-2-aminoadipate/L-glutamate 6-kinase: HacjB3_00980.
Step 3: LysW-L-glutamyl 5-phosphate => LysW-L-glutamate 5-semialdehyde. LysW-L-glutamyl 5-phosphate + NADPH + H+ <=> LysW-L-glutamate 5-semialdehyde + NADP+ + Orthophosphate (R10931, EC 1.2.1.106). Catalysed by [amino group carrier protein]-6-phospho-L-2-aminoadipate/5-phospho-L-glutamate reductase: argC (HacjB3_00985).
Step 4: LysW-L-glutamate 5-semialdehyde => LysW-L-ornithine. LysW-L-glutamate 5-semialdehyde + L-Glutamate <=> LysW-L-ornithine + 2-Oxoglutarate (R10932, EC 2.6.1.-). Catalysed by [amino-group carrier protein]-gamma-(L-lysyl/L-ornithyl)-L-glutamate aminotransferase: HacjB3_00975.
Step 5: LysW-L-ornithine => L-Ornithine. LysW-L-ornithine + H2O <=> L-Ornithine + alpha-Aminoadipate carrier protein LysW (R10933, EC 3.5.1.132). Catalysed by [amino group carrier protein]-lysine/ornithine hydrolase: HacjB3_00970.

Isoleucine biosynthesis, pyruvate => 2-oxobutanoate (module M00535, complete in this genome)
Step 1: Pyruvate => (R)-2-Methylmalate. Acetyl-CoA + Pyruvate + H2O <=> (R)-2-Methylmalate + CoA (R07399, EC 2.3.3.21). Catalysed by (R)-citramalate synthase: HacjB3_12820.
Step 2: (R)-2-Methylmalate => 2-Methylmaleate. (R)-2-Methylmalate <=> 2-Methylmaleate + H2O (R03896, EC 4.2.1.35). Catalysed by 3-isopropylmalate/(R)-2-methylmalate dehydratase large subunit: HacjB3_10530; 3-isopropylmalate/(R)-2-methylmalate dehydratase small subunit: HacjB3_10525.
Step 3: 2-Methylmaleate => D-erythro-3-Methylmalate. 2-Methylmaleate + H2O <=> D-erythro-3-Methylmalate (R03898, EC 4.2.1.35). Catalysed by 3-isopropylmalate/(R)-2-methylmalate dehydratase large subunit: HacjB3_10530; 3-isopropylmalate/(R)-2-methylmalate dehydratase small subunit: HacjB3_10525.
Step 4: D-erythro-3-Methylmalate => 2-Oxobutanoate. 2-Oxobutanoate + CO2 + NADH + H+ <=> D-erythro-3-Methylmalate + NAD+ (R00994, EC 1.1.1.85). Catalysed by 3-isopropylmalate dehydrogenase: HacjB3_10520.

Citrate cycle, first carbon oxidation, oxaloacetate => 2-oxoglutarate (module M00010, complete in this genome)
Step 1: Oxaloacetate + Acetyl-CoA => Citrate. Citrate + CoA <=> Acetyl-CoA + H2O + Oxaloacetate (R00351, EC 2.3.3.1, 2.3.3.5). Catalysed by citrate synthase: HacjB3_01535.
Step 2: Citrate => Isocitrate. Citrate <=> cis-Aconitate + H2O (R01325, EC 4.2.1.3). Catalysed by aconitate hydratase: HacjB3_13230. Then: Isocitrate <=> cis-Aconitate + H2O (R01900, EC 4.2.1.3). Catalysed by aconitate hydratase: HacjB3_13230. Alternatively: Citrate <=> Isocitrate (R01324, EC 4.2.1.3). Catalysed by aconitate hydratase: HacjB3_13230.
Step 3: Isocitrate => 2-Oxoglutarate. Isocitrate + NADP+ <=> Oxalosuccinate + NADPH + H+ (R01899, EC 1.1.1.42). Catalysed by isocitrate dehydrogenase: HacjB3_06550. Then: Oxalosuccinate <=> 2-Oxoglutarate + CO2 (R00268, EC 1.1.1.42). Catalysed by isocitrate dehydrogenase: HacjB3_06550. Alternatively: Isocitrate + NADP+ <=> 2-Oxoglutarate + CO2 + NADPH + H+ (R00267, EC 1.1.1.42). Catalysed by isocitrate dehydrogenase: HacjB3_06550.

Arginine biosynthesis, ornithine => arginine (module M00844, complete in this genome)
Step 1: Carbamoyl phosphate + L-Ornithine => L-Citrulline. Carbamoyl phosphate + L-Ornithine <=> Orthophosphate + L-Citrulline (R01398, EC 2.1.3.3). Catalysed by ornithine carbamoyltransferase: HacjB3_00965.
Step 2: L-Citrulline + L-Aspartate => N-(L-Arginino)succinate. ATP + L-Citrulline + L-Aspartate <=> AMP + Diphosphate + N-(L-Arginino)succinate (R01954, EC 6.3.4.5). Catalysed by argininosuccinate synthase: HacjB3_01005.
Step 3: N-(L-Arginino)succinate => L-Arginine + Fumarate. N-(L-Arginino)succinate <=> Fumarate + L-Arginine (R01086, EC 4.3.2.1). Catalysed by argininosuccinate lyase: HacjB3_01000.

Cysteine biosynthesis, serine => cysteine (module M00021, complete in this genome)
Step 1: L-Serine => O-Acetyl-L-serine. L-Serine + Acetyl-CoA <=> O-Acetyl-L-serine + CoA (R00586, EC 2.3.1.30). Catalysed by serine O-acetyltransferase: HacjB3_12205.
Step 2: O-Acetyl-L-serine + Hydrogen sulfide => L-Cysteine. O-Acetyl-L-serine + Hydrogen sulfide <=> L-Cysteine + Acetate (R00897, EC 2.5.1.47). Catalysed by cysteine synthase: HacjB3_07905.

Cysteine biosynthesis, homocysteine + serine => cysteine (module M00338, complete in this genome)
Step 1: L-Serine + L-Homocysteine => L-Cystathionine. L-Serine + L-Homocysteine <=> L-Cystathionine + H2O (R01290, EC 4.2.1.22). Catalysed by cystathionine beta-synthase: HacjB3_02915.
Step 2: L-Cystathionine => L-Cysteine. L-Cystathionine + H2O <=> L-Cysteine + Ammonia + 2-Oxobutanoate (R01001, EC 4.4.1.1). Catalysed by cystathionine gamma-lyase: HacjB3_08600.

Lysine biosynthesis, succinyl-DAP pathway, aspartate => lysine (module M00016, partly present)
Step 1: L-Aspartate => 4-Phospho-L-aspartate. Reaction R00480 (HacjB3_00680), as in step 1 of module M00018.
Step 2: 4-Phospho-L-aspartate => L-Aspartate 4-semialdehyde. Reaction R02291 (HacjB3_07040), as in step 2 of module M00018.
Step 3: L-Aspartate 4-semialdehyde => (2S,4S)-4-Hydroxy-2,3,4,5-tetrahydrodipicolinate. L-Aspartate 4-semialdehyde + Pyruvate <=> (2S,4S)-4-Hydroxy-2,3,4,5-tetrahydrodipicolinate + H2O (R10147, EC 4.3.3.7). Catalysed by 4-hydroxy-tetrahydrodipicolinate synthase: HacjB3_05835, HacjB3_13820, HacjB3_17081.
Step 4: (2S,4S)-4-Hydroxy-2,3,4,5-tetrahydrodipicolinate => 2,3,4,5-Tetrahydrodipicolinate. 2,3,4,5-Tetrahydrodipicolinate + NAD+ + H2O <=> (2S,4S)-4-Hydroxy-2,3,4,5-tetrahydrodipicolinate + NADH + H+ (R04198, EC 1.17.1.8). Catalysed by 4-hydroxy-tetrahydrodipicolinate reductase: HacjB3_13815. Alternatively: 2,3,4,5-Tetrahydrodipicolinate + NADP+ + H2O <=> (2S,4S)-4-Hydroxy-2,3,4,5-tetrahydrodipicolinate + NADPH + H+ (R04199, EC 1.17.1.8). Catalysed by 4-hydroxy-tetrahydrodipicolinate reductase: HacjB3_13815.
Step 5: 2,3,4,5-Tetrahydrodipicolinate => N-Succinyl-2-L-amino-6-oxoheptanedioate. Succinyl-CoA + 2,3,4,5-Tetrahydrodipicolinate + H2O <=> CoA + N-Succinyl-2-L-amino-6-oxoheptanedioate (R04365, EC 2.3.1.117). Catalysed by 2,3,4,5-tetrahydropyridine-2,6-dicarboxylate N-succinyltransferase: dapD (HacjB3_13810).
Step 6: N-Succinyl-2-L-amino-6-oxoheptanedioate => N-Succinyl-LL-2,6-diaminoheptanedioate. Reaction R04475. No gene is listed for this step.
Step 7: N-Succinyl-LL-2,6-diaminoheptanedioate => LL-2,6-Diaminoheptanedioate. N-Succinyl-LL-2,6-diaminoheptanedioate + H2O <=> Succinate + LL-2,6-Diaminoheptanedioate (R02734, EC 3.5.1.18). Catalysed by succinyl-diaminopimelate desuccinylase: HacjB3_13795.
Step 8: LL-2,6-Diaminoheptanedioate <=> meso-2,6-Diaminoheptanedioate (R02735, EC 5.1.1.7). Catalysed by diaminopimelate epimerase: HacjB3_13800.
Step 9: meso-2,6-Diaminoheptanedioate => L-Lysine. meso-2,6-Diaminoheptanedioate <=> L-Lysine + CO2 (R00451, EC 4.1.1.20). Catalysed by diaminopimelate decarboxylase: HacjB3_13805.

Histidine biosynthesis, PRPP => histidine (module M00026, partly present)
Step 1: 5-Phospho-alpha-D-ribose 1-diphosphate => 1-(5-Phospho-D-ribosyl)-ATP. 1-(5-Phospho-D-ribosyl)-ATP + Diphosphate <=> ATP + 5-Phospho-alpha-D-ribose 1-diphosphate (R01071, EC 2.4.2.17). Catalysed by ATP phosphoribosyltransferase: hisG (HacjB3_02095).
Step 2: 1-(5-Phospho-D-ribosyl)-ATP => Phosphoribosyl-AMP. 1-(5-Phospho-D-ribosyl)-ATP + H2O <=> Phosphoribosyl-AMP + Diphosphate (R04035, EC 3.6.1.31). Catalysed by phosphoribosyl-ATP pyrophosphohydrolase: HacjB3_13360.
Step 3: Phosphoribosyl-AMP => 5-(5-Phospho-D-ribosylaminoformimino)-1-(5-phosphoribosyl)-imidazole-4-carboxamide. Phosphoribosyl-AMP + H2O <=> 5-(5-Phospho-D-ribosylaminoformimino)-1-(5-phosphoribosyl)-imidazole-4-carboxamide (R04037, EC 3.5.4.19). Catalysed by phosphoribosyl-AMP cyclohydrolase: HacjB3_00240.
Step 4: 5-(5-Phospho-D-ribosylaminoformimino)-1-(5-phosphoribosyl)-imidazole-4-carboxamide <=> N-(5'-Phospho-D-1'-ribulosylformimino)-5-amino-1-(5''-phospho-D-ribosyl)-4-imidazolecarboxamide (R04640, EC 5.3.1.16). Catalysed by phosphoribosylformimino-5-aminoimidazole carboxamide ribotide isomerase: HacjB3_00220.
Step 5: N-(5'-Phospho-D-1'-ribulosylformimino)-5-amino-1-(5''-phospho-D-ribosyl)-4-imidazolecarboxamide => D-erythro-1-(Imidazol-4-yl)glycerol 3-phosphate. N-(5'-Phospho-D-1'-ribulosylformimino)-5-amino-1-(5''-phospho-D-ribosyl)-4-imidazolecarboxamide + L-Glutamine <=> D-erythro-1-(Imidazol-4-yl)glycerol 3-phosphate + 1-(5'-Phosphoribosyl)-5-amino-4-imidazolecarboxamide + L-Glutamate (R04558, EC 4.3.2.10). Catalysed by imidazole glycerol-phosphate synthase subunit HisF: HacjB3_09895; imidazole glycerol-phosphate synthase subunit HisH: hisH (HacjB3_03660).
Step 6: D-erythro-1-(Imidazol-4-yl)glycerol 3-phosphate => 3-(Imidazol-4-yl)-2-oxopropyl phosphate. D-erythro-1-(Imidazol-4-yl)glycerol 3-phosphate <=> 3-(Imidazol-4-yl)-2-oxopropyl phosphate + H2O (R03457, EC 4.2.1.19). Catalysed by imidazoleglycerol-phosphate dehydratase: hisB (HacjB3_00290).
Step 7: 3-(Imidazol-4-yl)-2-oxopropyl phosphate => L-Histidinol phosphate. L-Histidinol phosphate + 2-Oxoglutarate <=> 3-(Imidazol-4-yl)-2-oxopropyl phosphate + L-Glutamate (R03243, EC 2.6.1.9). Catalysed by histidinol-phosphate aminotransferase: HacjB3_07430.
Step 8: L-Histidinol phosphate => L-Histidinol. Reaction R03013. No gene is listed for this step.
Step 9: L-Histidinol => L-Histidinal. L-Histidinol + NAD+ <=> L-Histidinal + NADH + H+ (R03012, EC 1.1.1.23). Catalysed by histidinol dehydrogenase: hisD (HacjB3_07080).
Step 10: L-Histidinal => L-Histidine. L-Histidinal + H2O + NAD+ <=> L-Histidine + NADH + H+ (R01163, EC 1.1.1.23). Catalysed by histidinol dehydrogenase: hisD.

Methionine biosynthesis, aspartate => homoserine => methionine (module M00017, partly present)
Step 1: L-Aspartate => 4-Phospho-L-aspartate. Reaction R00480 (HacjB3_00680), as in step 1 of module M00018.
Step 2: 4-Phospho-L-aspartate => L-Aspartate 4-semialdehyde. Reaction R02291 (HacjB3_07040), as in step 2 of module M00018.
Step 3: L-Aspartate 4-semialdehyde => L-Homoserine. Reaction R01773 (HacjB3_15185), as in step 3 of module M00018. Alternatively: Reaction R01775 (HacjB3_15185), as in step 3 of module M00018.
Step 4: L-Homoserine => O-Succinyl-L-homoserine. Succinyl-CoA + L-Homoserine <=> CoA + O-Succinyl-L-homoserine (R01777, EC 2.3.1.46). Catalysed by homoserine O-acetyltransferase/O-succinyltransferase: HacjB3_00915.
Step 5: O-Succinyl-L-homoserine => L-Cystathionine. Reaction R03260. No gene is listed for this step.
Step 6: From the product of step 3: L-Homoserine => O-Phospho-L-homoserine. Reaction R01771 (HacjB3_06205), as in step 4 of module M00018.
Step 7: O-Phospho-L-homoserine => L-Cystathionine. Reaction R13363. No gene is listed for this step.
Step 8: L-Cystathionine => L-Homocysteine. Reaction R01286. No gene is listed for this step.
Step 9: L-Homocysteine => L-Methionine. 5-Methyltetrahydropteroyltri-L-glutamate + L-Homocysteine <=> Tetrahydropteroyltri-L-glutamate + L-Methionine (R04405, EC 2.1.1.14). Catalysed by 5-methyltetrahydropteroyltriglutamate--homocysteine methyltransferase: HacjB3_02930, HacjB3_08640, HacjB3_08645.

Shikimate pathway, phosphoenolpyruvate + erythrose-4P => chorismate (module M00022, partly present)
Step 1: Phosphoenolpyruvate + D-Erythrose 4-phosphate => 2-Dehydro-3-deoxy-D-arabino-heptonate 7-phosphate. Reaction R01826. No gene is listed for this step.
Step 2: 2-Dehydro-3-deoxy-D-arabino-heptonate 7-phosphate => 3-Dehydroquinate. Reaction R03083. No gene is listed for this step.
Step 3: 3-Dehydroquinate => 3-Dehydroshikimate. 3-Dehydroquinate <=> 3-Dehydroshikimate + H2O (R03084, EC 4.2.1.10). Catalysed by 3-dehydroquinate dehydratase I: HacjB3_13190.
Step 4: 3-Dehydroshikimate => Shikimate. Shikimate + NADP+ <=> 3-Dehydroshikimate + NADPH + H+ (R02413, EC 1.1.1.25). Catalysed by shikimate dehydrogenase: HacjB3_12670.
Step 5: Shikimate => Shikimate 3-phosphate. ATP + Shikimate <=> ADP + Shikimate 3-phosphate (R02412, EC 2.7.1.71). Catalysed by shikimate kinase: HacjB3_09380.
Step 6: Shikimate 3-phosphate => 5-O-(1-Carboxyvinyl)-3-phosphoshikimate. Phosphoenolpyruvate + Shikimate 3-phosphate <=> Orthophosphate + 5-O-(1-Carboxyvinyl)-3-phosphoshikimate (R03460, EC 2.5.1.19). Catalysed by 3-phosphoshikimate 1-carboxyvinyltransferase: HacjB3_08090.
Step 7: 5-O-(1-Carboxyvinyl)-3-phosphoshikimate => Chorismate. 5-O-(1-Carboxyvinyl)-3-phosphoshikimate <=> Chorismate + Orthophosphate (R01714, EC 4.2.3.5). Catalysed by chorismate synthase: HacjB3_08095.

Lysine biosynthesis, mediated by LysW, 2-aminoadipate => lysine (module M00031, partly present)
Step 1: L-2-Aminoadipate => LysW-gamma-L-alpha-aminoadipate. Reaction R09775. No gene is listed for this step.
Step 2: LysW-gamma-L-alpha-aminoadipate => LysW-gamma-L-alpha-aminoadipyl 6-phosphate. LysW-gamma-L-alpha-aminoadipate + ATP <=> LysW-gamma-L-alpha-aminoadipyl 6-phosphate + ADP (R09776, EC 2.7.2.17). Catalysed by [amino group carrier protein]-L-2-aminoadipate/L-glutamate 6-kinase: HacjB3_00980.
Step 3: LysW-gamma-L-alpha-aminoadipyl 6-phosphate => LysW-gamma-L-alpha-aminoadipate 6-semialdehyde. LysW-gamma-L-alpha-aminoadipyl 6-phosphate + NADPH + H+ <=> LysW-gamma-L-alpha-aminoadipate 6-semialdehyde + NADP+ + Orthophosphate (R09777, EC 1.2.1.103). Catalysed by [amino group carrier protein]-6-phospho-L-2-aminoadipate/5-phospho-L-glutamate reductase: argC.
Step 4: LysW-gamma-L-alpha-aminoadipate 6-semialdehyde => LysW-gamma-L-lysine. LysW-gamma-L-alpha-aminoadipate 6-semialdehyde + L-Glutamate <=> LysW-gamma-L-lysine + 2-Oxoglutarate (R09778, EC 2.6.1.118). Catalysed by [amino-group carrier protein]-gamma-(L-lysyl/L-ornithyl)-L-glutamate aminotransferase: HacjB3_00975.
Step 5: LysW-gamma-L-lysine => L-Lysine. LysW-gamma-L-lysine + H2O <=> L-Lysine + alpha-Aminoadipate carrier protein LysW (R09779, EC 3.5.1.130). Catalysed by [amino group carrier protein]-lysine/ornithine hydrolase: HacjB3_00970.

Phenylalanine biosynthesis, chorismate => phenylpyruvate => phenylalanine (module M00024, partly present)
Step 1: Chorismate <=> Prephenate (R01715, EC 5.4.99.5). Catalysed by chorismate mutase: HacjB3_09375.
Step 2: Prephenate => Phenylpyruvate. Prephenate <=> Phenylpyruvate + H2O + CO2 (R01373, EC 4.2.1.51). Catalysed by prephenate dehydratase: HacjB3_00145.
Step 3: Phenylpyruvate => L-Phenylalanine. L-Phenylalanine + 2-Oxoglutarate <=> Phenylpyruvate + L-Glutamate (R00694, EC 2.6.1.1, 2.6.1.9). Catalysed by aspartate aminotransferase: HacjB3_02670, HacjB3_11810, HacjB3_12420; histidinol-phosphate aminotransferase: HacjB3_07430.

Tyrosine biosynthesis, chorismate => HPP => tyrosine (module M00025, partly present)
Step 1: Chorismate => Prephenate. Reaction R01715 (HacjB3_09375), as in step 1 of module M00024.
Step 2: Prephenate => 3-(4-Hydroxyphenyl)pyruvate. Prephenate + NAD+ <=> 3-(4-Hydroxyphenyl)pyruvate + CO2 + NADH + H+ (R01728, EC 1.3.1.12). Catalysed by prephenate dehydrogenase: HacjB3_08055.
Step 3: 3-(4-Hydroxyphenyl)pyruvate => L-Tyrosine. L-Tyrosine + 2-Oxoglutarate <=> 3-(4-Hydroxyphenyl)pyruvate + L-Glutamate (R00734, EC 2.6.1.1, 2.6.1.9). Catalysed by aspartate aminotransferase: HacjB3_02670, HacjB3_11810, HacjB3_12420; histidinol-phosphate aminotransferase: HacjB3_07430.

Serine biosynthesis, glycerate-3P => serine (module M00020, partly present)
Step 1: 3-Phospho-D-glycerate <=> 3-Phosphonooxypyruvate. 3-Phospho-D-glycerate + NAD+ <=> 3-Phosphonooxypyruvate + NADH + H+ (R01513, EC 1.1.1.95). Catalysed by D-3-phosphoglycerate dehydrogenase / 2-oxoglutarate reductase: HacjB3_00940, HacjB3_13890, HacjB3_15851.
Step 2: 3-Phosphonooxypyruvate <=> O-Phospho-L-serine. Reaction R04173. No gene is listed for this step.
Step 3: O-Phospho-L-serine => L-Serine. O-Phospho-L-serine + H2O <=> L-Serine + Orthophosphate (R00582, EC 3.1.3.3). Catalysed by phosphoserine phosphatase: HacjB3_00925.

Further reactions
* N-Acetyl-L-citrulline => L-Citrulline. N-Acetyl-L-citrulline + H2O <=> Acetate + L-Citrulline (R09107, EC 3.5.1.16). Catalysed by acetylornithine deacetylase: HacjB3_00060, HacjB3_13460, HacjB3_18478, HacjB3_18488.
* L-Threonine => 2-Oxobutanoate. L-Threonine <=> 2-Oxobutanoate + Ammonia (R00996, EC 4.3.1.19). Catalysed by threonine dehydratase: HacjB3_01545, HacjB3_03790, HacjB3_10220.
* L-Methionine => S-Adenosyl-L-methionine. Orthophosphate + Diphosphate + S-Adenosyl-L-methionine <=> ATP + L-Methionine + H2O (R00177, EC 2.5.1.6). Catalysed by S-adenosylmethionine synthetase: HacjB3_07920.
* L-Homocysteine => L-Cystathionine. O-Acetyl-L-serine + L-Homocysteine <=> L-Cystathionine + Acetate (R10305, EC 2.5.1.134). Catalysed by cystathionine beta-synthase (O-acetyl-L-serine): HacjB3_11215.
* N-Acetylornithine => L-Ornithine. N-Acetylornithine + H2O <=> Acetate + L-Ornithine (R00669, EC 3.5.1.16). Catalysed by acetylornithine deacetylase: HacjB3_00060, HacjB3_13460, HacjB3_18478, HacjB3_18488.
* L-Arginine => L-Ornithine + Urea. L-Arginine + H2O <=> L-Ornithine + Urea (R00551, EC 3.5.3.1). Catalysed by arginase: HacjB3_11075.
* D-Ribulose 5-phosphate <=> D-Ribose 5-phosphate. D-Ribose 5-phosphate <=> D-Ribulose 5-phosphate (R01056, EC 5.3.1.6). Catalysed by ribose 5-phosphate isomerase A: HacjB3_01095.
* D-Fructose 1,6-bisphosphate <=> D-Glyceraldehyde 3-phosphate. D-Fructose 1,6-bisphosphate <=> Glycerone phosphate + D-Glyceraldehyde 3-phosphate (R01068, EC 4.1.2.13). Catalysed by fructose-bisphosphate aldolase, class I: HacjB3_11450; fructose-bisphosphate aldolase / 2-amino-3,7-dideoxy-D-threo-hept-6-ulosonate synthase: HacjB3_14310.
* L-Arogenate => L-Phenylalanine. L-Arogenate <=> L-Phenylalanine + H2O + CO2 (R00691, EC 4.2.1.51). Catalysed by prephenate dehydratase: HacjB3_00145.
* D-Ribose 5-phosphate => 5-Phospho-alpha-D-ribose 1-diphosphate. ATP + D-Ribose 5-phosphate <=> AMP + 5-Phospho-alpha-D-ribose 1-diphosphate (R01049, EC 2.7.6.1). Catalysed by ribose-phosphate pyrophosphokinase: HacjB3_00265.
* L-Aspartate 4-semialdehyde => L-2,4-Diaminobutanoate. L-Glutamate + L-Aspartate 4-semialdehyde <=> 2-Oxoglutarate + L-2,4-Diaminobutanoate (R06977, EC 2.6.1.76). Catalysed by diaminobutyrate-2-oxoglutarate transaminase: HacjB3_03795, HacjB3_18483.
* 3-Methyl-2-oxobutanoic acid => alpha-Isopropylmalate. alpha-Isopropylmalate + CoA <=> Acetyl-CoA + 3-Methyl-2-oxobutanoic acid + H2O (R01213, EC 2.3.3.13). Catalysed by 2-isopropylmalate synthase: HacjB3_10555.
* alpha-Isopropylmalate => (2R,3S)-3-Isopropylmalate. (2R,3S)-3-Isopropylmalate <=> alpha-Isopropylmalate (R10170, EC 4.2.1.33). Catalysed by 3-isopropylmalate/(R)-2-methylmalate dehydratase large subunit: HacjB3_10530; 3-isopropylmalate/(R)-2-methylmalate dehydratase small subunit: HacjB3_10525.
* (2R,3S)-3-Isopropylmalate => 4-Methyl-2-oxopentanoate. (2R,3S)-3-Isopropylmalate + NAD+ <=> 4-Methyl-2-oxopentanoate + CO2 + NADH + H+ (R10052, EC 1.1.1.85). Catalysed by 3-isopropylmalate dehydrogenase: HacjB3_10520.
* L-Aspartate <=> Oxaloacetate. L-Aspartate + 2-Oxoglutarate <=> Oxaloacetate + L-Glutamate (R00355, EC 2.6.1.1). Catalysed by aspartate aminotransferase: HacjB3_02670, HacjB3_11810, HacjB3_12420.
* L-Aspartate => L-Asparagine. ATP + L-Aspartate + L-Glutamine + H2O <=> AMP + Diphosphate + L-Asparagine + L-Glutamate (R00578, EC 6.3.5.4). Catalysed by asparagine synthase (glutamine-hydrolysing): HacjB3_05320, HacjB3_05985, HacjB3_08265, HacjB3_11035, HacjB3_13670, HacjB3_14625.
* L-Glutamate => L-Glutamine. ATP + L-Glutamate + Ammonia <=> ADP + Orthophosphate + L-Glutamine (R00253, EC 6.3.1.2). Catalysed by glutamine synthetase: HacjB3_03690.
* L-Threonine <=> Glycine. L-Threonine <=> Glycine + Acetaldehyde (R00751, EC 4.1.2.48). Catalysed by threonine aldolase: HacjB3_01035.
* Glycine <=> L-Serine. 5,10-Methylenetetrahydrofolate + Glycine + H2O <=> Tetrahydrofolate + L-Serine (R00945, EC 2.1.2.1). Catalysed by glycine hydroxymethyltransferase: glyA (HacjB3_08980).
* L-Serine => Pyruvate. L-Serine <=> Pyruvate + Ammonia (R00220, EC 4.3.1.19). Catalysed by threonine dehydratase: HacjB3_01545, HacjB3_03790, HacjB3_10220.
* O-Phospho-L-serine => L-Cysteine. O-Phospho-L-serine + Hydrogen sulfide <=> L-Cysteine + Orthophosphate (R07274, EC 2.5.1.47). Catalysed by cysteine synthase: HacjB3_07905.
* L-Histidinol => L-Histidine. L-Histidinol + 2 NAD+ + H2O <=> L-Histidine + 2 NADH + 2 H+ (R01158, EC 1.1.1.23). Catalysed by histidinol dehydrogenase: hisD.
* L-Leucine <=> 4-Methyl-2-oxopentanoate. L-Leucine + 2-Oxoglutarate <=> 4-Methyl-2-oxopentanoate + L-Glutamate (R01090, EC 2.6.1.42). Catalysed by branched-chain amino acid aminotransferase: HacjB3_01980.

Modules complete in this genome
* Valine/isoleucine biosynthesis, pyruvate => valine / 2-oxobutanoate => isoleucine (M00019)
* Cysteine biosynthesis, serine => cysteine (M00021)
* Tryptophan biosynthesis, chorismate => tryptophan (M00023)
* Cysteine biosynthesis, homocysteine + serine => cysteine (M00338)
* Citrate cycle, first carbon oxidation, oxaloacetate => 2-oxoglutarate (M00010)
* Glycolysis, core module involving three-carbon compounds (M00002)
* PRPP biosynthesis, ribose-5P => PRPP (M00005)
* Threonine biosynthesis, aspartate => homoserine => threonine (M00018)
* Ornithine biosynthesis, mediated by LysW, glutamate => ornithine (M00763)
* Isoleucine biosynthesis, pyruvate => 2-oxobutanoate (M00535)
* Isoleucine biosynthesis, threonine => 2-oxobutanoate => isoleucine (M00570)
* Leucine biosynthesis, 2-oxoisovalerate => 2-oxoisocaproate (M00432)
* Arginine biosynthesis, ornithine => arginine (M00844)
